Transport, Outer Membrane in Sneathia sanguinegens CCUG41628
Subsystem of EMBL GEMs Sneathia sanguinegens CCUG41628, a genome-scale metabolic model of Sneathia sanguinegens CCUG41628. It holds 4 reactions and 1 gene.
The model file names no subsystems; reactions are grouped by the subsystem or pathway that their identifiers have in BiGG, VMH, KEGG or MetaCyc, so a group may be only a fragment of its pathway.

1. 2-oxobutanoate transport via diffusion (extracellular to periplasm) (2OBUTtex)
   2-Oxobutanoate [extracellular space] <=> 2-Oxobutanoate [periplasm]
   Genes: WP_066729991.1

2. 3OXOADPt LPAREN ex RPAREN (3OXOADPt_ex)
   3-Oxoadipate [extracellular space] <=> 3-Oxoadipate [periplasm]

3. Guanine transport via diffusion (extracellular to periplasm) (GUAtex)
   Guanine [extracellular space] <=> Guanine [periplasm]
   Genes: WP_066729991.1

4. Toluene  outer membrane porin transport (TOLtex)
   Toluene [extracellular space] <=> Toluene [periplasm]
   Genes: WP_066729991.1